SRR9206388.asm1 (Gibbons-Lab/2021_microbiome_course_data): Redox Metabolism
Organism: an organism or community that the file does not name
5 reactions and 5 genes.
The model file names no subsystems; reactions are grouped by the subsystem or pathway that their identifiers have in BiGG, VMH, KEGG or MetaCyc, so a group may be only a fragment of its pathway.

1. Aldehyde dehydrogenase  formaldehyde  NAD, EC 1.2.1.46
   Formaldehyde + H2O + Nicotinamide adenine dinucleotide => Formate + 2 H+ + Nicotinamide adenine dinucleotide - reduced  (cytosol)
   Genes: k141_598_79

2. CYTBD2
   2 H+ [cytosol] + Menaquinol 8 [cytosol] + 0.5 O2 [cytosol] => H2O [cytosol] + 2 H+ [extracellular space] + Menaquinone 8 [cytosol]
   Genes: k141_482_11

3. Nitronate Monooxygenase
   Ethanolamine + Reduced FMN + O2 => Acetaldehyde + FMN C17H19N4O9P + Nitrite + 6 H+  (cytosol)
   Genes: k141_466_109

4. CMCBTFL
   Carboxymycobactin T (R=8 carbon, final carbon is carboxyl group) [cytosol] + Iron (Fe3+) [extracellular space] => Iron(III) chelated carboxymycobactin T (R=8 carbon, final carbon is carboxyl group) [cytosol]
   Genes: k141_654_139 and k141_654_140

5. CMCBTFU
   Iron(III) chelated carboxymycobactin T (R=8 carbon, final carbon is carboxyl group) => Carboxymycobactin T (R=8 carbon, final carbon is carboxyl group) + Iron (Fe3+) + H+  (cytosol)
   Genes: k141_654_139 and k141_654_140